A KEGG organism pathway
Organism: Methylobacterium sp. AMS5 (Prokaryotes > Bacteria > Alphaproteobacteria > Methylobacterium)
Projected from a reference pathway through KEGG orthologs, so not all of it need apply to this organism.

Reaction sequence 1
1) Sulfate <=> Adenylyl sulfate. ATP + Sulfate <=> Diphosphate + Adenylyl sulfate (R00529, EC 2.7.7.4). Catalysed by sulfate adenylyltransferase subunit 1: Y590_10730; sulfate adenylyltransferase subunit 2: Y590_10735.
2) Adenylyl sulfate => 3'-Phosphoadenylyl sulfate. ATP + Adenylyl sulfate <=> ADP + 3'-Phosphoadenylyl sulfate (R00509, EC 2.7.1.25). Catalysed by adenylylsulfate kinase: Y590_13570.
3) 3'-Phosphoadenylyl sulfate => Sulfite. Thioredoxin + 3'-Phosphoadenylyl sulfate <=> Thioredoxin disulfide + Sulfite + Adenosine 3',5'-bisphosphate (R02021, EC 1.8.4.8). Catalysed by phosphoadenosine phosphosulfate reductase: Y590_10740.
4) Sulfite <=> Hydrogen sulfide. Hydrogen sulfide + 3 NADP+ + 3 H2O <=> Sulfite + 3 NADPH + 3 H+ (R00858, EC 1.8.1.2). Catalysed by sulfite reductase (NADPH) flavoprotein alpha-component: Y590_10750, Y590_22900; sulfite reductase (NADPH) hemoprotein beta-component: Y590_10755.

Further reactions
3'-Phosphoadenylyl sulfate => Adenylyl sulfate. 3'-Phosphoadenylyl sulfate + H2O <=> Adenylyl sulfate + Orthophosphate (R00508, EC 3.1.3.7). Catalysed by 3'(2'), 5'-bisphosphate nucleotidase: Y590_07135.
Sulfite => Sulfate. Sulfite + H2O + 2 Ferricytochrome c <=> Sulfate + 2 Ferrocytochrome c + 2 H+ (R00528, EC 1.8.2.1). Catalysed by sulfite dehydrogenase (cytochrome) subunit B: Y590_17330; sulfite dehydrogenase (cytochrome) subunit A: Y590_17335.
Alkanesulfonate => Sulfite. Alkanesulfonate + Reduced FMN + Oxygen <=> Aldehyde + FMN + Sulfite + H2O (R07210, EC 1.14.14.5). Catalysed by FMN reductase: Y590_16710; alkanesulfonate monooxygenase: Y590_16730.
Methanesulfonic acid => Sulfite. Methanesulfonic acid + Reduced FMN + Oxygen <=> FMN + Sulfite + H2O + Formaldehyde (R10206, EC 1.14.14.34, 1.14.14.5). Catalysed by FMN reductase: Y590_16710; alkanesulfonate monooxygenase: Y590_16730.

Other genes on the map
Y590_01915: sulfate transporter subunit [K23163]
Y590_01920: sulfate/thiosulfate transporter subunit [K02046]
cysW (Y590_01925): sulfate/thiosulfate transporter permease subunit [K02047]
Y590_01930: sulfate ABC transporter ATP-binding protein [K02045; EC 7.3.2.3]
Y590_01155: sulfonate ABC transporter substrate-binding protein [K15553]
Y590_16715: ABC transporter substrate-binding protein [K15553]
Y590_16735: ABC transporter substrate-binding protein [K15553]
Y590_16740: ABC transporter substrate-binding protein [K15553]
Y590_21965: nitrate ABC transporter substrate-binding protein [K15553]
Y590_01145: ABC transporter permease [K15554]
ssuC (Y590_16720): sulfonate ABC transporter [K15554]
Y590_21970: nitrate ABC transporter permease [K15554]
Y590_01140: ABC transporter ATP-binding protein [K15555; EC 7.6.2.14]
ssuB (Y590_16725): aliphatic sulfonate ABC transporter ATP-binding protein [K15555; EC 7.6.2.14]
Y590_21975: ABC transporter [K15555; EC 7.6.2.14]

This pathway is Sulfur metabolism - Methylobacterium sp. AMS5.
KEGG pathway meta00920
Class: Metabolism > Energy metabolism

Modules complete in this genome
Cysteine biosynthesis, serine => cysteine (M00021)
Assimilatory sulfate reduction, sulfate => H2S (M00176)
